Pseudomonas_E_sp__S8_bc07__testmultiplegenomes_RAST_fbamodel_SEED_model (TheMEMOLab/SalmonMicrobialGenomeAtlas_SMGA): Glycerolipid metabolism
Organism: an organism or community that the file does not name
3 reactions and 19 genes.
The model file names no subsystems; reactions are grouped by the subsystem or pathway that their identifiers have in BiGG, VMH, KEGG or MetaCyc, so a group may be only a fragment of its pathway.

reaction | equation | compartment | EC | gene rule | PMID
ATP:glycerol 3-phosphotransferase | ATP + Glycerol -> ADP + H+ + Glycerol-3-phosphate | cytosol_0 | 2.7.1.30 | Pseudomonas_E_sp._S8_bc07__testmultiplegenomes.RAST.CDS.3630 or Pseudomonas_E_sp._S8_bc07__testmultiplegenomes.RAST.CDS.5908 | -
Glycerol:NAD+ oxidoreductase | NAD + Glycerol <-> NADH + H+ + D-Glyceraldehyde | cytosol_0 | 1.1.1.-, 1.1.1.1, 1.1.1.21 | Pseudomonas_E_sp._S8_bc07__testmultiplegenomes.RAST.CDS.2981 or Pseudomonas_E_sp._S8_bc07__testmultiplegenomes.RAST.CDS.651 or Pseudomonas_E_sp._S8_bc07__testmultiplegenomes.RAST.CDS.1735 or Pseudomonas_E_sp._S8_bc07__testmultiplegenomes.RAST.CDS.1736 or Pseudomonas_E_sp._S8_bc07__testmultiplegenomes.RAST.CDS.5187 or Pseudomonas_E_sp._S8_bc07__testmultiplegenomes.RAST.CDS.1578 or Pseudomonas_E_sp._S8_bc07__testmultiplegenomes.RAST.CDS.6509 or Pseudomonas_E_sp._S8_bc07__testmultiplegenomes.RAST.CDS.652 | -
D-Glyceraldehyde:NAD+ oxidoreductase | H2O + NAD + D-Glyceraldehyde -> NADH + 2 H+ + Glycerate | cytosol_0 | 1.2.1.3 | Pseudomonas_E_sp._S8_bc07__testmultiplegenomes.RAST.CDS.1710 or Pseudomonas_E_sp._S8_bc07__testmultiplegenomes.RAST.CDS.5343 or Pseudomonas_E_sp._S8_bc07__testmultiplegenomes.RAST.CDS.4935 or Pseudomonas_E_sp._S8_bc07__testmultiplegenomes.RAST.CDS.2214 or Pseudomonas_E_sp._S8_bc07__testmultiplegenomes.RAST.CDS.1711 or Pseudomonas_E_sp._S8_bc07__testmultiplegenomes.RAST.CDS.630 or Pseudomonas_E_sp._S8_bc07__testmultiplegenomes.RAST.CDS.2555 or Pseudomonas_E_sp._S8_bc07__testmultiplegenomes.RAST.CDS.4731 or Pseudomonas_E_sp._S8_bc07__testmultiplegenomes.RAST.CDS.5406 | -